Path2Models BMID000000141502: Fatty acid elongation
Organism: Escherichia coli O139:H28 (strain E24377A / ETEC)
25 reactions and 18 genes.
The model assigns no subsystems; reactions are grouped by the KEGG pathway of their KEGG reaction, so a group may be only a fragment of its pathway. Arrows are two-way because the pipeline did not curate directions.

reaction | equation | compartment | EC | gene rule | PMID
butanoyl-CoA:acetyl-CoA C-butanoyltransferase | CoA + 3-oxohexanoyl-CoA <=> acetyl-CoA(4-) + butanoyl-CoA | intracellular | 2.3.1.155, 2.3.1.16, 2.3.1.9 | EcE24377A_1668 or EcE24377A_3166 or EcE24377A_2638 or EcE24377A_4364 | -
Hexanoyl-CoA:acetyl-CoA C-acyltransferase | CoA + 3-oxooctanoyl-CoA <=> acetyl-CoA(4-) + hexanoyl-CoA | intracellular | 2.3.1.155, 2.3.1.16, 2.3.1.9 | EcE24377A_2638 or EcE24377A_4364 | -
Octanoyl-CoA:acetyl-CoA C-acyltransferase | CoA + 3-oxodecanoyl-CoA <=> acetyl-CoA(4-) + octanoyl-CoA(4-) | intracellular | 2.3.1.155, 2.3.1.16, 2.3.1.9 | EcE24377A_2638 or EcE24377A_4364 | -
Decanoyl-CoA:acetyl-CoA C-acyltransferase | CoA + 3-oxolauroyl-CoA <=> acetyl-CoA(4-) + decanoyl-CoA | intracellular | 2.3.1.155, 2.3.1.16, 2.3.1.9 | EcE24377A_2638 or EcE24377A_4364 | -
Lauroyl-CoA:acetyl-CoA C-acyltransferase | CoA + 3-oxotetradecanoyl-CoA <=> acetyl-CoA(4-) + lauroyl-CoA(4-) | intracellular | 2.3.1.155, 2.3.1.16, 2.3.1.9 | EcE24377A_2638 or EcE24377A_4364 | -
myristoyl-CoA:acetylCoA C-myristoyltransferase | CoA + 3-oxopalmitoyl-CoA(4-) <=> acetyl-CoA(4-) + myristoyl-CoA(4-) | intracellular | 2.3.1.155, 2.3.1.16, 2.3.1.9 | EcE24377A_2638 or EcE24377A_4364 | -
trans-Tetradec-2-enoyl-CoA reductase | H(+) + NADPH + trans-tetradec-2-enoyl-CoA <=> myristoyl-CoA(4-) + NADP(+) | intracellular | 1.3.1.38, 1.3.1.8 | EcE24377A_0253 | -
hexadecanoyl-CoA:NADP+ trans-2-oxidoreductase | H(+) + (E)-hexadec-2-enoyl-CoA + NADPH <=> NADP(+) + palmitoyl-CoA | intracellular | 1.3.1.38, 1.3.1.8 | EcE24377A_0253 | -
trans-Dodec-2-enoyl-CoA reductase | H(+) + NADPH + trans-dodec-2-enoyl-CoA(4-) <=> lauroyl-CoA(4-) + NADP(+) | intracellular | 1.3.1.38, 1.3.1.8 | EcE24377A_0253 | -
trans-Dec-2-enoyl-CoA reductase | H(+) + trans-dec-2-enoyl-CoA + NADPH <=> decanoyl-CoA + NADP(+) | intracellular | 1.3.1.38, 1.3.1.8 | EcE24377A_0253 | -
trans-Oct-2-enoyl-CoA reductase | H(+) + NADPH + trans-oct-2-enoyl-CoA <=> octanoyl-CoA(4-) + NADP(+) | intracellular | 1.3.1.38, 1.3.1.8 | EcE24377A_0253 | -
trans-Hex-2-enoyl-CoA reductase | H(+) + NADPH + trans-hex-2-enoyl-CoA <=> NADP(+) + hexanoyl-CoA | intracellular | 1.3.1.38, 1.3.1.8 | EcE24377A_0253 | -
Palmitoyl-CoA hydrolase | H2O + palmitoyl-CoA <=> H(+) + palmitate + CoA | intracellular | 3.1.2.2, 3.1.2.22 | EcE24377A_1411 or EcE24377A_0488 or EcE24377A_0533 or EcE24377A_2031 or MetaCyc_GH7P_759_MONOMER or MetaCyc_GH7P_1401_MONOMER or MetaCyc_GH7P_2541_MONOMER | -
(S)-hydroxyhexanoyl-CoA:NAD+ oxidoreductase | H(+) + NADH(2-) + 3-oxohexanoyl-CoA <=> (S)-3-hydroxyhexanoyl-CoA + NAD(+) | intracellular | 1.1.1.211, 1.1.1.35 | EcE24377A_2637 or EcE24377A_4365 | -
(S)-Hydroxyhexanoyl-CoA hydro-lyase | H2O + trans-hex-2-enoyl-CoA <=> (S)-3-hydroxyhexanoyl-CoA | intracellular | 4.2.1.-, 4.2.1.17, 4.2.1.74 | EcE24377A_1578 or EcE24377A_2637 or EcE24377A_4365 | -
(S)-hydroxyoctanoyl-CoA:NAD+ oxidoreductase | H(+) + NADH(2-) + 3-oxooctanoyl-CoA <=> (S)-3-hydroxyoctanoyl-CoA + NAD(+) | intracellular | 1.1.1.211, 1.1.1.35 | EcE24377A_2637 or EcE24377A_4365 | -
(S)-Hydroxyoctanoyl-CoA hydro-lyase | H2O + trans-oct-2-enoyl-CoA <=> (S)-3-hydroxyoctanoyl-CoA | intracellular | 4.2.1.17, 4.2.1.74 | EcE24377A_1578 or EcE24377A_2637 or EcE24377A_4365 | -
(S)-hydroxydecanoyl-CoA:NAD+ oxidoreductase | H(+) + NADH(2-) + 3-oxodecanoyl-CoA <=> (S)-3-hydroxydecanoyl-CoA + NAD(+) | intracellular | 1.1.1.211, 1.1.1.35 | EcE24377A_2637 or EcE24377A_4365 | -
(S)-Hydroxydecanoyl-CoA hydro-lyase | H2O + trans-dec-2-enoyl-CoA <=> (S)-3-hydroxydecanoyl-CoA | intracellular | 4.2.1.17, 4.2.1.74 | EcE24377A_1578 or EcE24377A_2637 or EcE24377A_4365 or MetaCyc_GH7P_1560_MONOMER or MetaCyc_GH7P_1566_MONOMER or MetaCyc_GH7P_4751_MONOMER | -
(S)-3-hydroxydodecanoyl-CoA:NAD+ oxidoreductase | H(+) + NADH(2-) + 3-oxolauroyl-CoA <=> (S)-3-hydroxylauroyl-CoA + NAD(+) | intracellular | 1.1.1.211, 1.1.1.35 | EcE24377A_2637 or EcE24377A_4365 | -
(S)-3-Hydroxydodecanoyl-CoA hydro-lyase | H2O + trans-dodec-2-enoyl-CoA(4-) <=> (S)-3-hydroxylauroyl-CoA | intracellular | 4.2.1.17, 4.2.1.74 | EcE24377A_1578 or EcE24377A_2637 or EcE24377A_4365 | -
(S)-3-Hydroxytetradecanoyl-CoA:NAD+ oxidoreductase | H(+) + NADH(2-) + 3-oxotetradecanoyl-CoA <=> (S)-3-hydroxytetradecanoyl-CoA + NAD(+) | intracellular | 1.1.1.211, 1.1.1.35 | EcE24377A_2637 or EcE24377A_4365 | -
(S)-3-Hydroxytetradecanoyl-CoA hydro-lyase | H2O + trans-tetradec-2-enoyl-CoA <=> (S)-3-hydroxytetradecanoyl-CoA | intracellular | 4.2.1.17, 4.2.1.74 | EcE24377A_1578 or EcE24377A_2637 or EcE24377A_4365 | -
(S)-3-Hydroxyhexadecanoyl-CoA:NAD+ oxidoreductase | H(+) + NADH(2-) + 3-oxopalmitoyl-CoA(4-) <=> NAD(+) + (S)-3-hydroxypalmitoyl-CoA | intracellular | 1.1.1.211, 1.1.1.35 | EcE24377A_2637 or EcE24377A_4365 | -
(S)-3-Hydroxyhexadecanoyl-CoA hydro-lyase | H2O + (E)-hexadec-2-enoyl-CoA <=> (S)-3-hydroxypalmitoyl-CoA | intracellular | 4.2.1.17, 4.2.1.74 | EcE24377A_1578 or EcE24377A_2637 or EcE24377A_4365 | -